KBase model GCF_900078695.1: Biotin metabolism
Organism: Bordetella trematum
4 reactions and 7 genes.
The model file names no subsystems; reactions are grouped by the subsystem or pathway that their identifiers have in BiGG, VMH, KEGG or MetaCyc, so a group may be only a fragment of its pathway.

1. Biotin sulfoxide reductase
   NADPH + H+ + d-biotin d-sulfoxide <=> H2O + NADP + BIOT  (cytosol)
   Genes: A6744_RS09830

2. 6-Carboxyhexanoyl-CoA:L-alanine C-carboxyhexanoyltransferase (decarboxylating), EC 2.3.1.47
   L-Alanine + H+ + Pimeloyl-CoA => CoA + CO2 + 8-Amino-7-oxononanoate  (cytosol)
   Genes: A6744_RS20330
   KEGG R03210

3. S-Adenosyl-L-methionine:8-amino-7-oxononanoate aminotransferase, EC 2.6.1.62
   S-Adenosyl-L-methionine + 8-Amino-7-oxononanoate <=> 7-8-Diaminononanoate + S-Adenosyl-4-methylthio-2-oxobutanoate  (cytosol)
   Genes: A6744_RS07555 and A6744_RS20325 and A6744_RS03130 and A6744_RS08670
   KEGG R03231

4. 7,8-Diaminononanoate:carbon-dioxide cyclo-ligase, EC 6.3.3.3
   ATP + CO2 + 7-8-Diaminononanoate => ADP + Phosphate + 3 H+ + Dethiobiotin  (cytosol)
   Genes: A6744_RS20340
   KEGG R03182